One subsystem of Recon4_OVCA (SysBioChalmers/EnzymeConstrained_humanModels), a genome-scale metabolic model of Homo sapiens: 37 reactions and 17 genes.

1. GDPmannose:Chitobiosyldiphosphodolichol Beta-D-Mannosyltransferase (Liver), EC 2.4.1.142
   GDP-mannose + 0.1 N,N-chitobiosyldiphosphodolichol => 0.1 beta-D-mannosyldiacetylchitobiosyldiphosphodolichol + GDP + H+  (cytosol)
   Genes: ALG1

2. Glycolipid 1, 3-Alpha-D-Mannosyltransferase (Liver), EC 2.4.1.132
   0.1 beta-D-mannosyldiacetylchitobiosyldiphosphodolichol + GDP-mannose => 0.1 alpha-D-mannosyl-beta-D-mannosyl-diacetylchitobiosyldiphosphodolichol + GDP + H+  (cytosol)
   Genes: ALG2

3. Dolichyl-Phosphate-Glucose-Glycolipid Alpha-Glucosyltransferase (Liver), EC 2.7.1.108
   0.1 dolichyl-D-glucosyl-phosphate + 0.1 G10598 => 0.1 dolichyl-phosphate + 0.1 G10599 + H+  (endoplasmic reticulum)
   Genes: ALG6

4. Dolichyl-Phosphate-Glucose-Glycolipid Alpha-Glucosyltransferase (Liver)
   0.1 dolichyl-phosphate + H2O => 0.1 dolichol + Pi  (endoplasmic reticulum)
   Genes: ALG10

5. Dolichyl-Phosphate-Glucose-Glycolipid Alpha-Glucosyltransferase (Liver)
   0.1 dolichyl-D-glucosyl-phosphate + 0.1 G10599 => 0.1 (Glc)3 (GlcNAc)2 (Man)9 (PP-Dol)1 + 0.1 dolichyl-phosphate + H+  (endoplasmic reticulum)
   Genes: ALG8

6. Dolichyl-Diphosphooligosaccharide:Protein-L-Asparagine Oligopolysaccharidotransferase (Liver), EC 2.4.1.119
   0.1 (Glc)3 (GlcNAc)2 (Man)9 (PP-Dol)1 + [protein]-L-asparagine => (alpha-D-Glucosyl)3-(alpha-D-mannosyl)8-beta-D-mannosyl-diacetylchitobiosyl-L-asparagine (protein) + 0.1 dolichyl-diphosphate + H+  (endoplasmic reticulum)
   Genes: RPN2 or DAD1 or RPN1 or DDOST

7. Dolichyl-Diphosphate Phosphohydrolase, Human (Liver), EC 3.6.1.43
   0.1 dolichyl-diphosphate + H2O => 0.1 dolichyl-phosphate + H+ + Pi  (endoplasmic reticulum)
   Genes: DOLPP1
   Evidence: PMID 12137737

8. Dolichol-Phosphate Phosphohydrolase, Human (Liver), EC 3.1.3.51
   0.1 dolichyl-phosphate-D-mannose + 0.1 G00006 => 0.1 dolichyl-phosphate + H+ + 0.1 (Alpha-D-Mannosyl)5-Beta-D-Mannosyl-Diacetylchitobiosyldiphosphodolichol, Human Liver Homolog  (endoplasmic reticulum)
   Evidence: PMID 11425794

9. Dolichyl-Phosphate D-Mannosyltransferase (Liver), EC 2.4.1.83
   0.1 dolichyl-phosphate-D-mannose + 0.1 (Alpha-D-Mannosyl)5-Beta-D-Mannosyl-Diacetylchitobiosyldiphosphodolichol, Human Liver Homolog => 0.1 dolichyl-phosphate + H+ + 0.1 (Alpha-D-Mannosyl)6-Beta-D-Mannosyl-Diacetylchitobiosyldiphosphodolichol, Human Liver Homolog  (endoplasmic reticulum)
   Genes: DPM1 or DPM2 or DPM3
   Evidence: PMID 11420690

10. Dolichyl-Phosphate-Mannose-Glycolipid Alpha-Mannosyltransferase (Liver), EC 2.4.1.130
   0.1 dolichyl-phosphate-D-mannose + 0.1 (Alpha-D-Mannosyl)6-Beta-D-Mannosyl-Diacetylchitobiosyldiphosphodolichol, Human Liver Homolog => 0.1 dolichyl-phosphate + H+ + 0.1 (Alpha-D-Mannosyl)7-Beta-D-Mannosyl-Diacetylchitobiosyldiphosphodolichol, Human Liver Homolog  (endoplasmic reticulum)
   Genes: ALG3

11. Dolichyl-Phosphate-Mannose-Glycolipid Alpha-Mannosyltransferase (Liver), EC 2.4.1.130
   0.1 dolichyl-phosphate + GDP-mannose => 0.1 dolichyl-phosphate-D-mannose + GDP  (cytosol)
   Genes: ALG12

12. UDP-GlcNac:Dolichol-Phosphate GlcNac Phosphotransferase (Liver), EC 2.7.8.15
   0.1 dolichyl-phosphate + UDP-N-acetylglucosamine => 0.1 N-acetyl-D-glucosaminyldiphosphodolichol + UMP  (cytosol)
   Genes: DPAGT1

13. UDPglucose:Dolichyl-Phosphate Beta-D-Glucosyltransferase (Liver), EC 2.4.1.117
   0.1 dolichyl-phosphate + UDP-glucose => UDP + 0.1 dolichyl-D-glucosyl-phosphate  (cytosol)
   Genes: ALG5
   Evidence: PMID 8280060

14. GDPmannose:Chitobiosyldiphosphodolichol Beta-D-Mannosyltransferase (Uterus), EC 2.4.1.142
   GDP-mannose + 0.1 N,N-Diacetylchitobiosyldiphosphodolichol, Human Uterine Homolog => GDP + H+ + 0.1 Beta-D-Mannosyldiacetylchitobiosyldiphosphodolichol, Human Uterine Homolog  (cytosol)
   Genes: ALG1

15. Glycolipid 1, 3-Alpha-D-Mannosyltransferase (Uterus), EC 2.4.1.132
   GDP-mannose + 0.1 Beta-D-Mannosyldiacetylchitobiosyldiphosphodolichol, Human Uterine Homolog => GDP + H+ + 0.1 Alpha-D-Mannosyl-Beta-D-Mannosyl-Diacylchitobiosyldiphosphodolichol, Human Uterine Homolog  (cytosol)
   Genes: ALG2

16. Glycolipid 1, 6-Alpha-D-Mannosyltransferase (Uterus), EC 2.4.1.38
   GDP-mannose + 0.1 Alpha-D-Mannosyl-Beta-D-Mannosyl-Diacylchitobiosyldiphosphodolichol, Human Uterine Homolog => GDP + H+ + 0.1 (Alpha-D-Mannosyl)2-Beta-D-Mannosyl-Diacetylchitobiosyldiphosphodolichol, Human Uterine Homolog  (cytosol)

17. Glycolipid 1, 2-Alpha-D-Mannosyltransferase (Uterus), EC 2.4.1.131
   GDP-mannose + 0.1 (Alpha-D-Mannosyl)2-Beta-D-Mannosyl-Diacetylchitobiosyldiphosphodolichol, Human Uterine Homolog => GDP + H+ + 0.1 (Alpha-D-Mannosyl)3-Beta-D-Mannosyl-Diacetylchitodiphosphodolichol, Human Uterine Homolog  (cytosol)

18. Glycolipid 1, 2-Alpha-D-Mannosyltransferase (Uterus), EC 2.4.1.131
   GDP-mannose + 0.1 (Alpha-D-Mannosyl)3-Beta-D-Mannosyl-Diacetylchitodiphosphodolichol, Human Uterine Homolog => GDP + H+ + 0.1 (Alpha-D-Mannosyl)4-Beta-D-Mannosyl-Diacetylchitobiosyldiphosphodolichol, Human Uterine Homolog  (cytosol)

19. Transport of (Alpha-D-Mannosyl)4-Beta-D-Mannosyl-Diacetylchitobiosyldiphosphodolichol Flippase
   (Alpha-D-Mannosyl)4-Beta-D-Mannosyl-Diacetylchitobiosyldiphosphodolichol, Human Uterine Homolog [cytosol] => (Alpha-D-Mannosyl)4-Beta-D-Mannosyl-Diacetylchitobiosyldiphosphodolichol, Human Uterine Homolog [endoplasmic reticulum]

20. Dolichol-Phosphate Phosphohydrolase, Human (Uterus), EC 3.1.3.51
   0.1 Dolichyl Phosphate D-Mannose, Human Uterine Homolog + 0.1 (Alpha-D-Mannosyl)4-Beta-D-Mannosyl-Diacetylchitobiosyldiphosphodolichol, Human Uterine Homolog => H+ + 0.1 Dolichyl Phosphate + 0.1 (Alpha-D-Mannosyl)5-Beta-D-Mannosyl-Diacetylchitobiosyldiphosphodolichol, Human Uterine Homolog  (endoplasmic reticulum)
   Evidence: PMID 11425794

21. Dolichyl-Phosphate-Glucose-Glycolipid Alpha-Glucosyltransferase (Uterus)
   H2O + 0.1 Dolichyl Phosphate => Pi + 0.1 Dolichol, Human Uterine Homolog  (endoplasmic reticulum)
   Genes: ALG10

22. Dolichol Diffusion, Human (Uterus), EC 3.6.1.43
   0.1 Dolichol, Human Uterine Homolog [endoplasmic reticulum] <=> 0.1 Dolichol, Human Uterine Homolog [cytosol]

23. Dolichol Kinase, Human (Uterus), EC 2.7.1.108
   CTP + 0.1 Dolichol, Human Uterine Homolog => CDP + H+ + 0.1 Dolichyl Phosphate  (cytosol)

24. Dolichyl-Phosphate-Mannose-Glycolipid Alpha-Mannosyltransferase (Uterus), EC 2.4.1.130
   GDP-mannose + 0.1 Dolichyl Phosphate => GDP + 0.1 Dolichyl Phosphate D-Mannose, Human Uterine Homolog  (cytosol)
   Genes: ALG12

25. Dolichol-Phosphate Mannose Flippase (Uterus), EC 3.1.4.48
   0.1 Dolichyl Phosphate D-Mannose, Human Uterine Homolog [cytosol] => 0.1 Dolichyl Phosphate D-Mannose, Human Uterine Homolog [endoplasmic reticulum]
   Evidence: PMID 12137737

26. Dolichyl-Phosphate D-Mannosyltransferase (Uterus), EC 2.4.1.83
   0.1 Dolichyl Phosphate D-Mannose, Human Uterine Homolog + 0.1 (Alpha-D-Mannosyl)5-Beta-D-Mannosyl-Diacetylchitobiosyldiphosphodolichol, Human Uterine Homolog => H+ + 0.1 Dolichyl Phosphate + 0.1 (Alpha-D-Mannosyl)6-Beta-D-Mannosyl-Diacetylchitobiosyldiphosphodolichol, Human Uterine Homolog  (endoplasmic reticulum)
   Genes: DPM1 or DPM2 or DPM3
   Evidence: PMID 11420690

27. Dolichyl-Phosphate-Mannose-Glycolipid Alpha-Mannosyltransferase (Uterus), EC 2.4.1.130
   0.1 Dolichyl Phosphate D-Mannose, Human Uterine Homolog + 0.1 (Alpha-D-Mannosyl)6-Beta-D-Mannosyl-Diacetylchitobiosyldiphosphodolichol, Human Uterine Homolog => H+ + 0.1 Dolichyl Phosphate + 0.1 (Alpha-D-Mannosyl)7-Beta-D-Mannosyl-Diacetylchitobiosyldiphosphodolichol, Human Uterine Homolog  (endoplasmic reticulum)
   Genes: ALG3

28. Dolichyl-Phosphate-Mannose-Glycolipid Alpha-Mannosyltransferase (Uterus), EC 2.4.1.130
   0.1 Dolichyl Phosphate D-Mannose, Human Uterine Homolog + 0.1 (Alpha-D-Mannosyl)7-Beta-D-Mannosyl-Diacetylchitobiosyldiphosphodolichol, Human Uterine Homolog => H+ + 0.1 Dolichyl Phosphate + 0.1 (Alpha-D-Mannosyl)8-Beta-D-Mannosyl-Diacetylchitobiosyldiphosphodolichol, Human Uterine Homolog  (endoplasmic reticulum)

29. Dolichol Phosphate Flippase (Uterus)
   0.1 Dolichyl Beta-D-Glucosyl Phosphate, Human Uterine Homolog + 0.1 (Alpha-D-Mannosyl)8-Beta-D-Mannosyl-Diacetylchitobiosyldiphosphodolichol, Human Uterine Homolog => H+ + 0.1 Dolichyl Phosphate + 0.1 Alpha-D-Glucosyl-(Alpha-D-Mannosyl)8-Beta-D-Mannosyl-Diacetylchitobiosyldiphosphodolichol, Human Uterine Homolog  (endoplasmic reticulum)
   Evidence: PMID 12137737

30. Dolichyl-Phosphate-Glucose-Glycolipid Alpha-Glucosyltransferase (Uterus), EC 2.7.1.108
   0.1 Dolichyl Beta-D-Glucosyl Phosphate, Human Uterine Homolog + 0.1 Alpha-D-Glucosyl-(Alpha-D-Mannosyl)8-Beta-D-Mannosyl-Diacetylchitobiosyldiphosphodolichol, Human Uterine Homolog => H+ + 0.1 Dolichyl Phosphate + 0.1 (Alpha-D-Glucosyl)2-(Alpha-D-Mannosyl)8-Beta-D-Mannosyl-Diacetylchitobiosyldiphosphodolichol, Human Uterine Homolog  (endoplasmic reticulum)
   Genes: ALG6
   Evidence: PMID 10359825

31. Dolichyl-Phosphate-Glucose-Glycolipid Alpha-Glucosyltransferase (Uterus)
   0.1 Dolichyl Beta-D-Glucosyl Phosphate, Human Uterine Homolog + 0.1 (Alpha-D-Glucosyl)2-(Alpha-D-Mannosyl)8-Beta-D-Mannosyl-Diacetylchitobiosyldiphosphodolichol, Human Uterine Homolog => H+ + 0.1 Dolichyl Phosphate + 0.1 (Alpha-D-Glucosyl)3-(Alpha-D-Mannosyl)8-Beta-D-Mannosyl-Diacetylchitobiosyldiphosphodolichol, Human Uterine Homolog  (endoplasmic reticulum)
   Genes: ALG8

32. Dolichyl-Diphosphooligosaccharide:Protein-L-Asparagine Oligopolysaccharidotransferase (Uterus), EC 2.4.1.119
   [protein]-L-asparagine + 0.1 (Alpha-D-Glucosyl)3-(Alpha-D-Mannosyl)8-Beta-D-Mannosyl-Diacetylchitobiosyldiphosphodolichol, Human Uterine Homolog => (alpha-D-Glucosyl)3-(alpha-D-mannosyl)8-beta-D-mannosyl-diacetylchitobiosyl-L-asparagine (protein) + H+ + 0.1 Dolichol Diphosphate, Human Uterine Homolog  (endoplasmic reticulum)
   Genes: RPN2 or DAD1 or RPN1 or DDOST
   Evidence: PMID 8413235, 9367678

33. Dolichyl-Diphosphate Phosphohydrolase, Human (Uterus), EC 3.6.1.43
   H2O + 0.1 Dolichol Diphosphate, Human Uterine Homolog => H+ + Pi + 0.1 Dolichyl Phosphate  (endoplasmic reticulum)
   Genes: DOLPP1
   Evidence: PMID 12137737

34. UDP-GlcNac:Dolichol-Phosphate GlcNac Phosphotransferase (Uterus), EC 2.7.8.15
   UDP-N-acetylglucosamine + 0.1 Dolichyl Phosphate => UMP + 0.1 N-Acetyl-D-Glucosaminyldiphosphodolichol, Human Uterine Homolog  (cytosol)
   Genes: DPAGT1

35. UDP-GlcNac:N-Acetyl-D-Glucosaminyl Diphosphodolichol N-Acetyl-D-Glucosaminyltransferase (Uterus), EC 2.4.1.141
   UDP-N-acetylglucosamine + 0.1 N-Acetyl-D-Glucosaminyldiphosphodolichol, Human Uterine Homolog => H+ + UDP + 0.1 N,N-Diacetylchitobiosyldiphosphodolichol, Human Uterine Homolog  (cytosol)

36. UDPglucose:Dolichyl-Phosphate Beta-D-Glucosyltransferase (Uterus), EC 2.4.1.117
   UDP-glucose + 0.1 Dolichyl Phosphate => UDP + 0.1 Dolichyl Beta-D-Glucosyl Phosphate, Human Uterine Homolog  (cytosol)
   Genes: ALG5
   Evidence: PMID 10359825, 8280060

37. Dolichyl Beta-D-Glucosyl Phosphate Flippase (Uterus)
   0.1 Dolichyl Beta-D-Glucosyl Phosphate, Human Uterine Homolog [cytosol] => 0.1 Dolichyl Beta-D-Glucosyl Phosphate, Human Uterine Homolog [endoplasmic reticulum]
   Evidence: PMID 12137737

Genes: ALG1, RPN2, DAD1, RPN1, DDOST, DOLPP1, ALG6, ALG8, ALG10, DPM1, DPM2, DPM3, ALG3, ALG12, ALG2, DPAGT1, ALG5

Subsystem: N-glycan synthesis